# Microbial metabolism in diverse environments - Legionella longbeachae (part 2 of 2)
KEGG pathway llo01120
Organism: Legionella longbeachae (Prokaryotes > Bacteria > other Gammaproteobacteria > Legionella)
Derived from the reference map by orthology, which does not show that the pathway is active here.

## Further reactions
Succinate semialdehyde <=> Succinate. Succinate semialdehyde + NAD+ + H2O <=> Succinate + NADH + H+ (R00713, EC 1.2.1.16). Catalysed by succinate-semialdehyde dehydrogenase / glutarate-semialdehyde dehydrogenase: yneI.
Succinate semialdehyde <=> Succinate. Succinate semialdehyde + NADP+ + H2O <=> Succinate + NADPH + H+ (R00714, EC 1.2.1.16, 1.2.1.79). Catalysed by succinate-semialdehyde dehydrogenase / glutarate-semialdehyde dehydrogenase: yneI.
L-Glutamate <=> 2-Oxoglutarate. L-Glutamate + NAD+ + H2O <=> 2-Oxoglutarate + Ammonia + NADH + H+ (R00243, EC 1.4.1.2). Catalysed by glutamate dehydrogenase: LLO_0794, LLO_1804.
2-Oxoglutarate <=> Succinyl-CoA. 2-Oxoglutarate + CoA + NAD+ <=> Succinyl-CoA + CO2 + NADH + H+ (R08549, EC 1.2.1.105). Catalysed by 2-oxoglutarate dehydrogenase E1 component: sucA (LLO_0397); dihydrolipoyl dehydrogenase: lpd; 2-oxoglutarate dehydrogenase E2 component (dihydrolipoamide succinyltransferase): sucB (LLO_0398).
L-Glutamate <=> 4-Aminobutanoate. L-Glutamate <=> 4-Aminobutanoate + CO2 (R00261, EC 4.1.1.15). Catalysed by glutamate decarboxylase: gadB (LLO_2994).
L-Glutamate <=> L-Glutamyl-tRNA(Glu). tRNA(Glu) + L-Glutamate + ATP <=> L-Glutamyl-tRNA(Glu) + Diphosphate + AMP (R05578, EC 6.1.1.17). Catalysed by glutamyl-tRNA synthetase: gltX (LLO_1236).
L-Glutamyl-tRNA(Glu) <=> (S)-4-Amino-5-oxopentanoate. L-Glutamyl-tRNA(Glu) + NADPH + H+ <=> (S)-4-Amino-5-oxopentanoate + tRNA(Glu) + NADP+ (R04109, EC 1.2.1.70). Catalysed by glutamyl-tRNA reductase: hemA (LLO_0560).
(S)-4-Amino-5-oxopentanoate <=> 5-Aminolevulinate. 5-Aminolevulinate <=> (S)-4-Amino-5-oxopentanoate (R02272, EC 5.4.3.8). Catalysed by glutamate-1-semialdehyde 2,1-aminomutase: hemL (LLO_1552).
5-Aminolevulinate <=> Porphobilinogen. 2 5-Aminolevulinate <=> Porphobilinogen + 2 H2O (R00036, EC 4.2.1.24). Catalysed by porphobilinogen synthase: hemB (LLO_1105).
Porphobilinogen <=> Hydroxymethylbilane. 4 Porphobilinogen + H2O <=> Hydroxymethylbilane + 4 Ammonia (R00084, EC 2.5.1.61). Catalysed by hydroxymethylbilane synthase: hemC (LLO_0325).
Hydroxymethylbilane <=> Uroporphyrinogen III. Hydroxymethylbilane <=> Uroporphyrinogen III + H2O (R03165, EC 4.2.1.75). Catalysed by uroporphyrinogen-III synthase: hemD (LLO_0324).
Uroporphyrinogen III <=> Precorrin 2. 2 S-Adenosyl-L-methionine + Uroporphyrinogen III <=> 2 S-Adenosyl-L-homocysteine + Precorrin 2 (R03194, EC 2.1.1.107). Catalysed by uroporphyrin-III C-methyltransferase: hemX (LLO_0323).
3-Phospho-D-glycerate <=> 3-Phosphonooxypyruvate. 3-Phospho-D-glycerate + NAD+ <=> 3-Phosphonooxypyruvate + NADH + H+ (R01513, EC 1.1.1.95). Catalysed by D-3-phosphoglycerate dehydrogenase / 2-oxoglutarate reductase: LLO_0726.
D-Fructose 6-phosphate <=> D-Fructose 1,6-bisphosphate. Diphosphate + D-Fructose 6-phosphate <=> Orthophosphate + D-Fructose 1,6-bisphosphate (R00764, EC 2.7.1.90). Catalysed by ATP-dependent phosphofructokinase / diphosphate-dependent phosphofructokinase: pfp.
D-Ribose 5-phosphate <=> 5-Phospho-alpha-D-ribose 1-diphosphate. ATP + D-Ribose 5-phosphate <=> AMP + 5-Phospho-alpha-D-ribose 1-diphosphate (R01049, EC 2.7.6.1). Catalysed by ribose-phosphate pyrophosphokinase: prs (LLO_0407), LLO_2199.
Hydrogen sulfide + O-Acetyl-L-serine <=> Acetate + L-Cysteine. O-Acetyl-L-serine + Hydrogen sulfide <=> L-Cysteine + Acetate (R00897, EC 2.5.1.47). Catalysed by cysteine synthase: cysK (LLO_0076).
L-Serine <=> 5,10-Methylenetetrahydromethanopterin. L-Serine + 5,6,7,8-Tetrahydromethanopterin <=> 5,10-Methylenetetrahydromethanopterin + Glycine + H2O (R09099, EC 2.1.2.1). Catalysed by glycine hydroxymethyltransferase: glyA, LLO_1614.
2-Phospho-D-glycerate <=> 3-Phospho-D-glycerate (R01518, EC 5.4.2.12). Catalysed by 2,3-bisphosphoglycerate-independent phosphoglycerate mutase: gpmI (LLO_2692).
alpha-D-Glucose 6-phosphate <=> beta-D-Fructose 6-phosphate (R02740, EC 5.3.1.9). Catalysed by glucose-6-phosphate isomerase: pgi.
Homogentisate <=> 4-Maleylacetoacetate. Homogentisate + Oxygen <=> 4-Maleylacetoacetate (R02519, EC 1.13.11.5). Catalysed by homogentisate 1,2-dioxygenase: hmgA (LLO_1153).
4-Maleylacetoacetate <=> 4-Fumarylacetoacetate (R03181, EC 5.2.1.2). Catalysed by maleylacetoacetate isomerase: LLO_0600.
4-Hydroxybenzoate <=> Phenol. 4-Hydroxybenzoate <=> Phenol + CO2 (R01238, EC 4.1.1.61). Catalysed by flavin prenyltransferase: ubiX (LLO_3128).
Formate <=> CO2. Formate + NAD+ <=> H+ + CO2 + NADH (R00519, EC 1.17.1.9). Catalysed by formate dehydrogenase: LLO_1668.
S-(Hydroxymethyl)glutathione <=> S-Formylglutathione. S-(Hydroxymethyl)glutathione + NAD+ <=> S-Formylglutathione + NADH + H+ (R06983, EC 1.1.1.284). Catalysed by S-(hydroxymethyl)glutathione dehydrogenase / alcohol dehydrogenase: frmA (LLO_2480).
S-Formylglutathione <=> Formate. S-Formylglutathione + H2O <=> Formate + Glutathione (R00527, EC 3.1.2.12). Catalysed by S-formylglutathione hydrolase: frmC (LLO_2479).
L-Aspartate 4-semialdehyde <=> (2S,4S)-4-Hydroxy-2,3,4,5-tetrahydrodipicolinate. L-Aspartate 4-semialdehyde + Pyruvate <=> (2S,4S)-4-Hydroxy-2,3,4,5-tetrahydrodipicolinate + H2O (R10147, EC 4.3.3.7). Catalysed by 4-hydroxy-tetrahydrodipicolinate synthase: dapA (LLO_0622).
3-Hydroxypimeloyl-CoA <=> 3-Oxopimeloyl-CoA. 3-Hydroxypimeloyl-CoA + NAD+ <=> 3-Oxopimeloyl-CoA + NADH + H+ (R05305, EC 1.1.1.35). Catalysed by 3-hydroxyacyl-CoA dehydrogenase / enoyl-CoA hydratase / 3-hydroxybutyryl-CoA epimerase: yfcX; 3-hydroxyacyl-CoA dehydrogenase: fadB.
3-Oxopimeloyl-CoA <=> Glutaryl-CoA. 3-Oxopimeloyl-CoA + CoA <=> Glutaryl-CoA + Acetyl-CoA (R05586, EC 2.3.1.16). Catalysed by acetyl-CoA acyltransferase: fadA.
Ammonia <=> L-Glutamine. ATP + L-Glutamate + Ammonia <=> ADP + Orthophosphate + L-Glutamine (R00253, EC 6.3.1.2). Catalysed by glutamine synthetase: LLO_1111, glnA (LLO_1450).
Acrylic acid <=> Acrylamide. Acrylic acid + Ammonia <=> Acrylamide + H2O (R05551, EC 3.5.1.4). Catalysed by amidase: LLO_1667, LLO_1671.
D-Glucose 1-phosphate <=> UDP-glucose. UTP + D-Glucose 1-phosphate <=> Diphosphate + UDP-glucose (R00289, EC 2.7.7.9). Catalysed by UTP--glucose-1-phosphate uridylyltransferase: galU (LLO_0885), galU (LLO_3171).
UDP-glucose <=> UDP-glucuronate. UDP-glucose + H2O + 2 NAD+ <=> UDP-glucuronate + 2 NADH + 2 H+ (R00286, EC 1.1.1.22). Catalysed by UDPglucose 6-dehydrogenase: ugd (LLO_3155).
O-Phospho-L-serine <=> L-Serine. O-Phospho-L-serine + H2O <=> L-Serine + Orthophosphate (R00582, EC 3.1.3.3). Catalysed by phosphoserine phosphatase: LLO_0727.
Ethanol <=> Acetaldehyde. Ethanol + NADP+ <=> Acetaldehyde + NADPH + H+ (R00746, EC 1.1.1.2). Catalysed by alcohol dehydrogenase (NADP+): yahK (LLO_0585).
Ethanol <=> Acetaldehyde. Ethanol + NAD+ <=> Acetaldehyde + NADH + H+ (R00754, EC 1.1.1.1). Catalysed by S-(hydroxymethyl)glutathione dehydrogenase / alcohol dehydrogenase: frmA; alcohol dehydrogenase, propanol-preferring: LLO_1570.
D-Fructose 1-phosphate <=> Glycerone phosphate. D-Fructose 1-phosphate <=> Glycerone phosphate + D-Glyceraldehyde (R02568, EC 4.1.2.13). Catalysed by fructose-bisphosphate aldolase, class I: LLO_2717.
beta-D-Glucose <=> D-Glucono-1,5-lactone. beta-D-Glucose + NAD+ <=> D-Glucono-1,5-lactone + NADH + H+ (R01520, EC 1.1.1.47). Catalysed by glucose 1-dehydrogenase: LLO_1657.
beta-D-Glucose <=> D-Glucono-1,5-lactone. beta-D-Glucose + NADP+ <=> D-Glucono-1,5-lactone + NADPH + H+ (R01521, EC 1.1.1.47). Catalysed by glucose 1-dehydrogenase: LLO_1657.
beta-D-Glucose <=> beta-D-Glucose 6-phosphate. ATP + beta-D-Glucose <=> ADP + beta-D-Glucose 6-phosphate (R01600, EC 2.7.1.2). Catalysed by glucokinase: glk (LLO_2804).
alpha-D-Glucose <=> alpha-D-Glucose 6-phosphate. ATP + alpha-D-Glucose <=> ADP + alpha-D-Glucose 6-phosphate (R01786, EC 2.7.1.2). Catalysed by glucokinase: glk.
D-Glucose 1-phosphate <=> alpha-D-Glucose 6-phosphate (R00959, EC 5.4.2.2). Catalysed by phosphomannomutase / phosphoglucomutase: algC (LLO_3061).
myo-Inositol <=> 2,4,6/3,5-Pentahydroxycyclohexanone. myo-Inositol + NAD+ <=> 2,4,6/3,5-Pentahydroxycyclohexanone + NADH + H+ (R01183, EC 1.1.1.18). Catalysed by myo-inositol 2-dehydrogenase / D-chiro-inositol 1-dehydrogenase: iolG (LLO_2235).
2,4,6/3,5-Pentahydroxycyclohexanone <=> 3D-3,5/4-Trihydroxycyclohexane-1,2-dione. 2,4,6/3,5-Pentahydroxycyclohexanone <=> 3D-3,5/4-Trihydroxycyclohexane-1,2-dione + H2O (R02782, EC 4.2.1.44). Catalysed by inosose dehydratase: iolE (LLO_2232).
3D-3,5/4-Trihydroxycyclohexane-1,2-dione <=> 5-Deoxy-D-glucuronate. 3D-3,5/4-Trihydroxycyclohexane-1,2-dione + H2O <=> 5-Deoxy-D-glucuronate (R08603, EC 3.7.1.22). Catalysed by 3D-(3,5/4)-trihydroxycyclohexane-1,2-dione acylhydrolase (decyclizing): iolD (LLO_2233).
2-Deoxy-5-keto-D-gluconic acid <=> 2-Deoxy-5-keto-D-gluconic acid 6-phosphate. 2-Deoxy-5-keto-D-gluconic acid + ATP <=> 2-Deoxy-5-keto-D-gluconic acid 6-phosphate + ADP (R05661, EC 2.7.1.92). Catalysed by 5-dehydro-2-deoxygluconokinase: iolCB (LLO_2234).
Benzoyl phosphate <=> Benzoate. Benzoyl phosphate + H2O <=> Benzoate + Orthophosphate (R01421, EC 3.6.1.7). Catalysed by acylphosphatase: yccX (LLO_1028).
Pyridoxamine <=> Pyridoxal. Pyridoxamine + H2O + Oxygen <=> Pyridoxal + Ammonia + Hydrogen peroxide (R01710, EC 1.4.3.5). Catalysed by pyridoxamine 5'-phosphate oxidase: pdxH (LLO_0401), LLO_2674.
Pyridoxine <=> Pyridoxal. Pyridoxine + Oxygen <=> Pyridoxal + Hydrogen peroxide (R01711, EC 1.4.3.5). Catalysed by pyridoxamine 5'-phosphate oxidase: pdxH, LLO_2674.
L-Homoserine <=> O-Succinyl-L-homoserine. Succinyl-CoA + L-Homoserine <=> CoA + O-Succinyl-L-homoserine (R01777, EC 2.3.1.46). Catalysed by homoserine O-acetyltransferase/O-succinyltransferase: LLO_3181.
Pectate <=> Digalacturonate. Pectate + H2O <=> Digalacturonate + Pectate (R02360, EC 3.2.1.15). Catalysed by polygalacturonase: LLO_1162, LLO_1410.
N-Succinyl-LL-2,6-diaminoheptanedioate <=> LL-2,6-Diaminoheptanedioate. N-Succinyl-LL-2,6-diaminoheptanedioate + H2O <=> Succinate + LL-2,6-Diaminoheptanedioate (R02734, EC 3.5.1.18). Catalysed by succinyl-diaminopimelate desuccinylase: dapE (LLO_0839).
LL-2,6-Diaminoheptanedioate <=> meso-2,6-Diaminoheptanedioate (R02735, EC 5.1.1.7). Catalysed by diaminopimelate epimerase: dapF (LLO_0526).
meso-2,6-Diaminoheptanedioate <=> L-Lysine. meso-2,6-Diaminoheptanedioate <=> L-Lysine + CO2 (R00451, EC 4.1.1.20). Catalysed by bifunctional diaminopimelate decarboxylase / aspartate kinase: lysAC.
D-Allose 6-phosphate <=> D-Allulose 6-phosphate (R09030, EC 5.3.1.6). Catalysed by ribose 5-phosphate isomerase B: LLO_1562.
3-Hydroxy-3-(4-methylpent-3-en-1-yl)glutaryl-CoA <=> 7-Methyl-3-oxo-6-octenoyl-CoA. 3-Hydroxy-3-(4-methylpent-3-en-1-yl)glutaryl-CoA <=> 7-Methyl-3-oxo-6-octenoyl-CoA + Acetate (R08090, EC 4.1.3.4). Catalysed by hydroxymethylglutaryl-CoA lyase: mvaB (LLO_1073).
7-Methyl-3-oxo-6-octenoyl-CoA <=> 5-Methylhex-4-enoyl-CoA + Acetyl-CoA. 7-Methyl-3-oxo-6-octenoyl-CoA + CoA <=> 5-Methylhex-4-enoyl-CoA + Acetyl-CoA (R08091, EC 2.3.1.16). Catalysed by acetyl-CoA acyltransferase: fadA.
(2E)-5-Methylhexa-2,4-dienoyl-CoA <=> 3-Hydroxy-5-methylhex-4-enoyl-CoA. (2E)-5-Methylhexa-2,4-dienoyl-CoA + H2O <=> 3-Hydroxy-5-methylhex-4-enoyl-CoA (R08093, EC 4.2.1.17). Catalysed by 3-hydroxyacyl-CoA dehydrogenase / enoyl-CoA hydratase / 3-hydroxybutyryl-CoA epimerase: yfcX.
3-Hydroxy-5-methylhex-4-enoyl-CoA <=> 5-Methyl-3-oxo-4-hexenoyl-CoA. 3-Hydroxy-5-methylhex-4-enoyl-CoA + NAD+ <=> 5-Methyl-3-oxo-4-hexenoyl-CoA + NADH + H+ (R08094, EC 1.1.1.35). Catalysed by 3-hydroxyacyl-CoA dehydrogenase / enoyl-CoA hydratase / 3-hydroxybutyryl-CoA epimerase: yfcX.
5-Methyl-3-oxo-4-hexenoyl-CoA <=> 3-Methylcrotonyl-CoA. 5-Methyl-3-oxo-4-hexenoyl-CoA + CoA <=> 3-Methylcrotonyl-CoA + Acetyl-CoA (R08095, EC 2.3.1.16). Catalysed by acetyl-CoA acyltransferase: fadA.
O-Phospho-L-serine <=> 3-Phosphonooxypyruvate. O-Phospho-L-serine + 2-Oxoglutarate <=> 3-Phosphonooxypyruvate + L-Glutamate (R04173, EC 2.6.1.52). Catalysed by phosphoserine aminotransferase: serC (LLO_1801).
2,3,4,5-Tetrahydrodipicolinate <=> (2S,4S)-4-Hydroxy-2,3,4,5-tetrahydrodipicolinate. 2,3,4,5-Tetrahydrodipicolinate + NAD+ + H2O <=> (2S,4S)-4-Hydroxy-2,3,4,5-tetrahydrodipicolinate + NADH + H+ (R04198, EC 1.17.1.8). Catalysed by 4-hydroxy-tetrahydrodipicolinate reductase: dapB (LLO_3269).
2,3,4,5-Tetrahydrodipicolinate <=> (2S,4S)-4-Hydroxy-2,3,4,5-tetrahydrodipicolinate. 2,3,4,5-Tetrahydrodipicolinate + NADP+ + H2O <=> (2S,4S)-4-Hydroxy-2,3,4,5-tetrahydrodipicolinate + NADPH + H+ (R04199, EC 1.17.1.8). Catalysed by 4-hydroxy-tetrahydrodipicolinate reductase: dapB.
2,3,4,5-Tetrahydrodipicolinate <=> N-Succinyl-2-L-amino-6-oxoheptanedioate. Succinyl-CoA + 2,3,4,5-Tetrahydrodipicolinate + H2O <=> CoA + N-Succinyl-2-L-amino-6-oxoheptanedioate (R04365, EC 2.3.1.117). Catalysed by 2,3,4,5-tetrahydropyridine-2,6-dicarboxylate N-succinyltransferase: dapD (LLO_0840).
N-Succinyl-LL-2,6-diaminoheptanedioate <=> N-Succinyl-2-L-amino-6-oxoheptanedioate. N-Succinyl-LL-2,6-diaminoheptanedioate + 2-Oxoglutarate <=> N-Succinyl-2-L-amino-6-oxoheptanedioate + L-Glutamate (R04475, EC 2.6.1.17). Catalysed by acetylornithine/N-succinyldiaminopimelate aminotransferase: argD (LLO_0059).
Chloroacetaldehyde <=> Chloroacetic acid. Chloroacetaldehyde + NAD+ + H2O <=> Chloroacetic acid + NADH + H+ (R05286, EC 1.2.1.3). Catalysed by aldehyde dehydrogenase (NAD+): ywdH.
Chloroacetic acid <=> Glycolate. Chloroacetic acid + H2O <=> Glycolate + Hydrochloric acid (R05287, EC 3.8.1.2). Catalysed by 2-haloacid dehalogenase: LLO_1586, dehII (LLO_2271).
trans-3-Chloro-2-propene-1-ol <=> trans-3-Chloroallyl aldehyde. trans-3-Chloro-2-propene-1-ol + NAD+ <=> trans-3-Chloroallyl aldehyde + NADH + H+ (R05233, EC 1.1.1.1). Catalysed by S-(hydroxymethyl)glutathione dehydrogenase / alcohol dehydrogenase: frmA; alcohol dehydrogenase, propanol-preferring: LLO_1570.
trans-3-Chloroallyl aldehyde <=> trans-3-Chloroacrylic acid. trans-3-Chloroallyl aldehyde + H2O <=> trans-3-Chloroacrylic acid + 2 H+ (R05237, EC 1.2.1.3). Catalysed by aldehyde dehydrogenase (NAD+): ywdH.
cis-3-Chloro-2-propene-1-ol <=> cis-3-Chloroallyl aldehyde. cis-3-Chloro-2-propene-1-ol + NAD+ <=> cis-3-Chloroallyl aldehyde + NADH + H+ (R05234, EC 1.1.1.1). Catalysed by S-(hydroxymethyl)glutathione dehydrogenase / alcohol dehydrogenase: frmA; alcohol dehydrogenase, propanol-preferring: LLO_1570.
cis-3-Chloroallyl aldehyde <=> cis-3-Chloroacrylic acid. cis-3-Chloroallyl aldehyde + H2O <=> cis-3-Chloroacrylic acid + 2 H+ (R05238, EC 1.2.1.3). Catalysed by aldehyde dehydrogenase (NAD+): ywdH.
Benzoylacetyl-CoA <=> Benzoyl-CoA. Benzoylacetyl-CoA + CoA <=> Benzoyl-CoA + Acetyl-CoA (R05506, EC 2.3.1.16). Catalysed by acetyl-CoA acyltransferase: fadA.
1-Hydroxymethylnaphthalene <=> 1-Naphthaldehyde. 1-Hydroxymethylnaphthalene + NAD+ <=> 1-Naphthaldehyde + NADH + H+ (R06917, EC 1.1.1.1). Catalysed by S-(hydroxymethyl)glutathione dehydrogenase / alcohol dehydrogenase: frmA; alcohol dehydrogenase, propanol-preferring: LLO_1570.
(2-Naphthyl)methanol <=> 2-Naphthaldehyde. (2-Naphthyl)methanol + NAD+ <=> 2-Naphthaldehyde + NADH + H+ (R06927, EC 1.1.1.1). Catalysed by S-(hydroxymethyl)glutathione dehydrogenase / alcohol dehydrogenase: frmA; alcohol dehydrogenase, propanol-preferring: LLO_1570.
2-Phenylacetamide <=> Phenylacetic acid. 2-Phenylacetamide + H2O <=> Phenylacetic acid + Ammonia (R02540, EC 3.5.1.4). Catalysed by amidase: LLO_1667, LLO_1671.
Benzamide <=> Benzoate. Benzamide + H2O <=> Benzoate + Ammonia (R05590, EC 3.5.1.4). Catalysed by amidase: LLO_1667, LLO_1671.
Trinitrotoluene <=> 4-Hydroxylamino-2,6-dinitrotoluene. Trinitrotoluene + 2 NADPH + 2 H+ <=> 4-Hydroxylamino-2,6-dinitrotoluene + 2 NADP+ + H2O (R08014, EC 1.-.-.-). Catalysed by N-ethylmaleimide reductase: nemA (LLO_2142).
Trinitrotoluene <=> 4-Hydroxylamino-2,6-dinitrotoluene. Trinitrotoluene + 2 NADH + 2 H+ <=> 4-Hydroxylamino-2,6-dinitrotoluene + 2 NAD+ + H2O (R08017, EC 1.-.-.-). Catalysed by N-ethylmaleimide reductase: nemA.
Trinitrotoluene <=> 2-Hydroxylamino-4,6-dinitrotoluene. Trinitrotoluene + 2 NADH + 2 H+ <=> 2-Hydroxylamino-4,6-dinitrotoluene + 2 NAD+ + H2O (R08042, EC 1.-.-.-). Catalysed by N-ethylmaleimide reductase: nemA.
1D-chiro-Inositol <=> 1-Keto-D-chiro-inositol. 1D-chiro-Inositol + NAD+ <=> 1-Keto-D-chiro-inositol + NADH + H+ (R09951, EC 1.1.1.369). Catalysed by myo-inositol 2-dehydrogenase / D-chiro-inositol 1-dehydrogenase: iolG.
3,24-Dioxocholest-4-en-26-oyl-CoA <=> 3-Oxochol-4-en-24-oyl-CoA. 3,24-Dioxocholest-4-en-26-oyl-CoA + CoA <=> 3-Oxochol-4-en-24-oyl-CoA + Propanoyl-CoA (R13467, EC 2.3.1.16). Catalysed by acetyl-CoA acyltransferase: fadA.
3,22-Dioxochol-4-en-24-oyl-CoA <=> 3-Oxopregnene-20-carboxyl-CoA. 3,22-Dioxochol-4-en-24-oyl-CoA + CoA <=> 3-Oxopregnene-20-carboxyl-CoA + Acetyl-CoA (R13471, EC 2.3.1.16). Catalysed by acetyl-CoA acyltransferase: fadA.
3-[(3aS,4S,5R,7aS)-5-Hydroxy-7a-methyl-1-oxooctahydro-1H-inden-4-yl]-3-oxopropanoyl-CoA <=> (3aS,4S,5R,7aS)-5-Hydroxy-7a-methyl-1-oxooctahydro-1H-indene-4-carboxyl-CoA + Acetyl-CoA. 3-[(3aS,4S,5R,7aS)-5-Hydroxy-7a-methyl-1-oxooctahydro-1H-inden-4-yl]-3-oxopropanoyl-CoA + CoA <=> (3aS,4S,5R,7aS)-5-Hydroxy-7a-methyl-1-oxooctahydro-1H-indene-4-carboxyl-CoA + Acetyl-CoA (R13479, EC 2.3.1.16). Catalysed by acetyl-CoA acyltransferase: fadA.
9-Carboxy-6-methyl-3,7-dioxononanoyl-CoA <=> 7-Carboxy-4-methyl-5-oxoheptanoyl-CoA. 9-Carboxy-6-methyl-3,7-dioxononanoyl-CoA + CoA <=> 7-Carboxy-4-methyl-5-oxoheptanoyl-CoA + Acetyl-CoA (R13483, EC 2.3.1.16). Catalysed by acetyl-CoA acyltransferase: fadA.

## Other genes on the map
LLO_1954: Coiled coil protein, some similarities with LidA [K15481]

## Modules complete in this genome
Entner-Doudoroff pathway, glucose-6P => glyceraldehyde-3P + pyruvate (M00008)
Phosphate acetyltransferase-acetate kinase pathway, acetyl-CoA => acetate (M00579)
CAM (Crassulacean acid metabolism), dark (M00168)
Methylcitrate cycle (M00982)
